# Cardiolipin Biosynthesis CL(10:0/15:0/16:1(11Z)/29:0) (SMP0004021, PW004819)

Organism: Saccharomyces cerevisiae
Category: Metabolite Pathway / Metabolic

## Description
The biosynthesis of cardiolipin (CL) begins in the endoplasmic reticulum. Glycerone phosphate interacts with an NADPH resulting in the release of NADP and glycerol 3-phosphate. Glycerol 3-phosphate reacts with glycerol-3-phosphate O-acyltransferase resulting in the release of 1-acyl-sn-glycerol 3-phosphate (lysophosphatidic acid or LysoPA). The resulting compound reacts with an acyl-CoA via lysophosphatidate acyltransferase, resulting in the release of a phosphatidic acid (PA or 1,2-diacyl-sn-glycerol 3-phosphate). Phosphatidic acid is transported to the mitochondrial outer membrane. Once in, it gets transported into the mitochondrial inner membrane. The phosphatidic acid reacts with cytidine triphosphate through a phosphatidate cytidyltransferase resulting in the release of a CDP-diacylglycerol (CDP-DG). The resulting compound reacts with a glycerol 3-phosphate through a CDP-diacylglycerol-glycerol-3-phosphate 3-phosphatidyltransferase resulting in the release of cytidine monophosphate and phosphatidylglycerophosphate (PGP). PGP reacts with phosphatidylglycerophosphatase GEP4 resulting in the release of phosphatidylglycerol (PG). PG reacts with a CDP-DG through a cardiolipin synthase resulting in the release of CL and cytidine monophosphate. Cardiolipin remodelling begins with the removal of an acyl chain to form 1-monolysocardiolipin (1-MLCL) via the lipase Cld1p. This is followed by the enzyme Taz1p transferring an acyl chain from a phospholipid (e.g. phosphatidylcholine) to reform cardiolipin.

## Reactions
1. Hydrogen Ion + Glycerone phosphate + NADPH => NADP + Glycerol 3-phosphate
2. (2E)-Hexadecenoyl-CoA + Glycerol 3-phosphate => Coenzyme A + 1-palmitoylglycerol 3-phosphate; catalyst: Glycerol-3-phosphate O-acyltransferase (GPT2, SCT1)
3. Palmityl-CoA + 1-palmitoylglycerol 3-phosphate => Coenzyme A + PA(10:0/15:0); catalyst: oleoyl-CoA: lysophosphatidate acyltransferase (LOA1, ALE1, TGL4, SLC1, TGL5)
4. Transport: PA(10:0/15:0) [Endoplasmic Reticulum] => PA(10:0/15:0) [Mitochondrial Outer Membrane]; transporter: ERMES COMPLEX (MMM1, MDM12, MDM10, MDM34)
5. Transport: PA(10:0/15:0) [Mitochondrial Outer Membrane] => PA(10:0/15:0) [Inner Membrane]; transporter: Ups1/Mdm35p heterodimer (UPS1, MDM35)
6. PA(10:0/15:0) + Cytidine triphosphate + Hydrogen Ion => CDP-DG(10:0/15:0) + Pyrophosphate; catalyst: Phosphatidate cytidylyltransferase (CDS1, TAM41); EC 2.7.7.41
7. CDP-DG(10:0/15:0) + Glycerol 3-phosphate => Cytidine monophosphate + PGP(16:0/16:0) + Hydrogen Ion; catalyst: CDP-diacylglycerol--glycerol-3-phosphate 3-phosphatidyltransferase (PGS1); EC 2.7.8.5
8. Water + PGP(16:0/16:0) => PG(16:0/16:0) + Phosphate; catalyst: Phosphatidylglycerophosphatase GEP4, mitochondrial (GEP4); EC 3.1.3.27
9. PG(16:0/16:0) + CDP-DG(16:1(11Z)/29:0) => Cytidine monophosphate + Hydrogen Ion + CL(10:0/15:0/16:1(11Z)/29:0); catalyst: Cardiolipin synthase (CMP-forming) (CRD1); EC 2.7.8.41
10. CL(10:0/15:0/16:1(11Z)/29:0) => CL(10:0/15:0/16:1(11Z)/29:0) (the change is not specified)
11. CL(10:0/15:0/16:1(11Z)/29:0) => 1-MLCL(0:0/16:0/16:0/16:0); catalyst: lipase Cldp1 (CENPK1137D_3078)
12. 1-MLCL(0:0/16:0/16:0/16:0) => 2-MLCL(16:0/16:0/16:0/0:0)
13. 2-MLCL(16:0/16:0/16:0/0:0) => 2-MLCL(16:0/16:0/16:0/0:0) (the change is not specified)
14. 2-MLCL(16:0/16:0/16:0/0:0) => CL(10:0/15:0/16:1(11Z)/29:0); catalyst: transacylase Taz1p (CENPK1137D_1833)

## Proteins
Glycerol-3-phosphate O-acyltransferase 2 (GPT2, P36148); Glycerol-3-phosphate O-acyltransferase 1 (SCT1, P32784); acyl-CoA:lyso-phospholipid acyltransferase (ALE1, Q08548); Probable 1-acyl-sn-glycerol-3-phosphate acyltransferase (SLC1, P33333); Lipase 4 (TGL4, P36165); Lysophosphatidic acid:oleoyl-CoA acyltransferase 1 (LOA1, Q06508); Lipase 5 (TGL5, Q12043); CDP-diacylglycerol--glycerol-3-phosphate 3-phosphatidyltransferase (PGS1, P25578); Phosphatidate cytidylyltransferase, mitochondrial (TAM41, P53230); Phosphatidylglycerophosphatase GEP4, mitochondrial (GEP4, P38812); Protein UPS1, mitochondrial (UPS1, Q05776); Mitochondrial distribution and morphology protein 34 (MDM34, P53083); Phosphatidate cytidylyltransferase (CDS1, P38221); Mitochondrial distribution and morphology protein 35 (MDM35, O60200); Maintenance of mitochondrial morphology protein 1 (MMM1, P41800); Mitochondrial distribution and morphology protein 10 (MDM10, P18409); Mitochondrial distribution and morphology protein 12 (MDM12, Q92328); Cardiolipin synthase (CMP-forming) (CRD1, Q07560); lipase Cldp1 (CENPK1137D_3078, N1P9W4); transacylase Taz1p (CENPK1137D_1833, N1NWI7)

## Metabolites
(2E)-Hexadecenoyl-CoA; 1-MLCL(0:0/16:0/16:0/16:0); 1-palmitoylglycerol 3-phosphate; 2-MLCL(16:0/16:0/16:0/0:0); CDP-DG(10:0/15:0); CDP-DG(16:1(11Z)/29:0); CL(10:0/15:0/16:1(11Z)/29:0); Coenzyme A; Cytidine monophosphate; Cytidine triphosphate; Glycerol 3-phosphate; Glycerone phosphate; Hydrogen Ion; NADP; NADPH; PA(10:0/15:0); PG(16:0/16:0); PGP(16:0/16:0); Palmityl-CoA; Phosphate; Pyrophosphate; Water

## References
PMID 8196651, PMID 7961476, PMID 15210723, PMID 7476212, PMID 8789261, PMID 9169874, PMID 11544256, PMID 8196765, PMID 24374639, PMID 7608137, PMID 1332308, PMID 8972579, PMID 8203164